One subsystem of 1897016.0 (lanl/friendlyNets), a genome-scale metabolic model of Roseburia sp. CAG:10041_57: 12 reactions and 10 genes.
The model file names no subsystems; reactions are grouped by the subsystem or pathway that their identifiers have in BiGG, VMH, KEGG or MetaCyc, so a group may be only a fragment of its pathway.

- 2-C-methyl-D-erythritol4-phosphate + NADP <=> 1-deoxy-D-xylulose5-phosphate + NADPH + H+ in the cytosol. 1-Deoxy-D-xylulose-5-phosphate isomeroreductase (EC 1.1.1.267), encoded by OLA60111.1.
- CTP + 2-C-methyl-D-erythritol4-phosphate => PPi + 4--cytidine5-diphospho-2-C-methyl-D-erythritol in the cytosol. CTP: 2-C-Methyl-D-erythritol 4-phosphate cytidylyltransferase (EC 2.7.7.60), encoded by OLA57695.1 or OLA61847.1 or OLA61846.1.
- 4--cytidine5-diphospho-2-C-methyl-D-erythritol + ATP => ADP + H+ + 2-phospho-4--cytidine5-diphospho-2-C-methyl-D-erythritol in the cytosol. ATP:4-(Cytidine 5'-diphospho)-2-C-methyl-D-erythritol 2-phosphotransferase (EC 2.7.1.148), encoded by OLA61900.1.
- 2-phospho-4--cytidine5-diphospho-2-C-methyl-D-erythritol <=> 2-C-methyl-D-erythritol2-4-cyclodiphosphate + CMP in the cytosol. 2-Phospho-4-(cytidine 5'-diphospho)-2-C-methyl-D-erythritol CMP-lyase (cyclizing) (EC 4.6.1.12), encoded by OLA59157.1.
- 2 H+ + 2-C-methyl-D-erythritol2-4-cyclodiphosphate + 2 Reducedferredoxin => H2O + 1-Hydroxy-2-methyl-2-butenyl 4-diphosphate + 2 Oxidizedferredoxin in the cytosol. (E)-4-hydroxy-3-methylbut-2-en-1-yl-diphosphate:oxidized ferredoxinoxidoreductase (hydrating) (EC 1.17.7.1), no gene assigned.
- 1-Hydroxy-2-methyl-2-butenyl 4-diphosphate + NADH + H+ => H2O + NAD + DMAPP in the cytosol. 1-hydroxy-2-methyl-2-(E)-butenyl 4-diphosphate reductase (dmpp) (EC 1.17.1.2), encoded by OLA61560.1.
- Isopentenyldiphosphate <=> DMAPP in the cytosol. Isopentenyl-diphosphate delta3-delta2-isomerase (EC 5.3.3.2), encoded by OLA59340.1.
- Isopentenyldiphosphate + DMAPP => PPi + H+ + Geranyldiphosphate in the cytosol. Dimethylallyl-diphosphate:isopentenyl-diphosphate (EC 2.5.1.1), no gene assigned.
- Geranyldiphosphate + Isopentenyldiphosphate => PPi + H+ + Farnesyldiphosphate in the cytosol. Geranyl-diphosphate:isopentenyl-diphosphate geranyltrans-transferase (EC 2.5.1.10), encoded by OLA59569.1.
- 4 Isopentenyldiphosphate + Farnesyldiphosphate => 4 PPi + 4 H+ + all-trans-Heptaprenyl diphosphate in the cytosol. (2E,6E)-farnesyl-diphosphate:isopentenyl-diphosphate farnesyltranstransferase (adding 4 isopentenyl units) (EC 2.5.1.30), encoded by OLA62379.1.
- NADPH + H+ + 1-Hydroxy-2-methyl-2-butenyl 4-diphosphate => H2O + NADP + Isopentenyldiphosphate in the cytosol. isopentenyl-diphosphate:NAD(P)+ oxidoreductase (EC 1.17.1.2), encoded by OLA61560.1.
- 7 Isopentenyldiphosphate + trans,trans,cis-Geranylgeranyl diphosphate => 7 PPi + 7 H+ + Bactoprenyl diphosphate in the cytosol. (2E,6E)-farnesyl-diphosphate:isopentenyl-diphosphate cistransferase (adding 8 isopentenyl units) (EC 2.5.1.31), no gene assigned.

Genes: OLA60111.1, OLA59340.1, OLA59157.1, OLA61900.1, OLA61560.1, OLA57695.1, OLA61847.1, OLA61846.1, OLA59569.1, OLA62379.1

Subsystem: Terpenoid backbone biosynthesis